AGORA2 Streptococcus pneumoniae GA17719: Glutathione metabolism
Organism: Streptococcus pneumoniae GA17719
5 reactions and 3 genes.

1. Alanyl Aminopeptidase (Cys-Gly), EC 3.4.11.1, 3.4.11.2, 3.4.11.23, 3.4.13.-, 3.4.13.18
   L-cysteinylglycine + H2O → L-cysteine + Glycine  (cytosol)
   Genes: CN85_RS10390 or CN85_RS04235

2. Gamma-Glutamylcysteine Synthetase, EC 6.3.2.2
   ATP + L-cysteine + L-glutamate → ADP + gamma-L-Glutamyl-L-cysteine + H+ + phosphate  (cytosol)

3. Glutathione Synthetase, EC 6.3.2.3
   ATP + gamma-L-Glutamyl-L-cysteine + Glycine → ADP + Reduced glutathione + H+ + phosphate  (cytosol)

4. glutathione disulfide reductase, EC 1.8.1.7
   2 Reduced glutathione + NADP+ ⇌ Oxidized glutathione + H+ + NADPH  (cytosol)
   Genes: CN85_RS07120

5. Gamma-glutamyltransferase, EC 2.3.2.2
   L-cysteinylglycine + L-glutamate → Reduced glutathione + H2O  (cytosol)